Lactobacillus plantarum ZJ316 (Tjmoutinho/Lactobacillus): Histidine metabolism
Organism: Lactiplantibacillus plantarum ZJ316
15 reactions and 15 genes.
The model file names no subsystems; reactions are grouped by the subsystem or pathway that their identifiers have in BiGG, VMH, KEGG or MetaCyc, so a group may be only a fragment of its pathway.

- 2-Oxoglutarate + L-histidinol-phosphate ⇌ L-Glutamate + imidazole acetol-phosphate in the cytosol. 5-Amino-2-oxopentanoate:2-oxoglutarate aminotransferase (EC 2.6.1.9), encoded by 1284663_._3_._peg_._2442.
- L-Glutamate + Formamide → H2O + N-Formimino-L-glutamate in the cytosol. N-Formimino-L-glutamate formiminohydrolase (EC 3.5.3.8), encoded by 1284663_._3_._peg_._2575.
- L-Glutamate + 5-Formiminotetrahydrofolate ⇌ Tetrahydrofolate + N-Formimino-L-glutamate in the cytosol. 5-Formiminotetrahydrofolate:L-glutamate N-formiminotransferase (EC 2.1.2.5), encoded by 1284663_._3_._peg_._1587.
- ATP + PRPP → PPi + H+ + Phosphoribosyl-ATP in the cytosol. 1-(5-phospho-D-ribosyl)-ATP:diphosphate phospho-alpha-D-ribosyl-transferase (EC 2.4.2.17), encoded by 1284663_._3_._peg_._2451.
- H2O + Phosphoribosyl-ATP → PPi + 2 H+ + Phosphoribosyl-AMP in the cytosol. Phosphoribosyl-ATP pyrophosphohydrolase (EC 3.6.1.31), encoded by 1284663_._3_._peg_._2443 and 1284663_._3_._peg_._2444.
- H2O + Phosphoribosyl-AMP ⇌ phosphoribosylformiminoaicar-phosphate in the cytosol. 1-(5-phospho-D-ribosyl)-AMP 1,6-hydrolase (EC 3.5.4.19), encoded by 1284663_._3_._peg_._2443 and 1284663_._3_._peg_._2444.
- H+ + phosphoribosylformiminoaicar-phosphate ⇌ phosphoribulosylformimino-AICAR-phosphate in the cytosol. N-(5'-Phospho-D-ribosylformimino)-5-amino-1- (5''-phospho-D-ribosyl)-4-imidazolecarboxamide ketol-isomerase (EC 5.3.1.16), encoded by 1284663_._3_._peg_._2446.
- L-Glutamine + phosphoribulosylformimino-AICAR-phosphate → L-Glutamate + 2 H+ + D-erythro-imidazol-glycerol-phosphate + AICAR in the cytosol. Imidazole-glycerol-3-phosphate synthase (EC 2.4.2.-, 4.1.3.-, 4.3.2.10), encoded by 1284663_._3_._peg_._2445.
- D-erythro-imidazol-glycerol-phosphate → H2O + imidazole acetol-phosphate in the cytosol. D-erythro-1-(Imidazol-4-yl)glycerol 3-phosphate hydro-lyase (EC 4.2.1.19), encoded by 1284663_._3_._peg_._2448 or 1284663_._3_._peg_._454.
- H2O + L-histidinol-phosphate → Phosphate + L-Histidinol in the cytosol. L-Histidinol-phosphate phosphohydrolase (EC 3.1.3.15), encoded by 1284663_._3_._peg_._2452.
- NAD + L-Histidinol ⇌ NADH + H+ + L-Histidinal in the cytosol. L-Histidinol:NAD+ oxidoreductase (EC 1.1.1.23), encoded by 1284663_._3_._peg_._2449 or 1284663_._3_._peg_._2449.
- H2O + NAD + L-Histidinal → NADH + 2 H+ + L-Histidine in the cytosol. L-Histidinal:NAD+ oxidoreductase (EC 1.1.1.23), encoded by 1284663_._3_._peg_._2449 or 1284663_._3_._peg_._2449.
- H2O + Anserine ⇌ beta-Alanine + 1-Methylhistidine in the cytosol. beta-Alanyl-N(pai)-methyl-L-histidine hydrolase (EC 3.4.13.20, 3.4.13.5), encoded by 1284663_._3_._peg_._2213.
- H2O + N-Formyl-L-aspartate ⇌ L-Aspartate + Formate in the cytosol. N-Formyl-L-aspartate amidohydrolase (EC 3.5.1.15, 3.5.1.8), encoded by 1284663_._3_._peg_._2487.
- H2O + NAD + Imidazole acetaldehyde → NADH + 2 H+ + 4-Imidazoleacetate in the cytosol. Imidazole acetaldehyde:NAD+ oxidoreductase (EC 1.2.1.3), encoded by 1284663_._3_._peg_._263.